KBase model GCF_000091465.1: Vitamin B6 metabolism
Organism: Vibrio atlanticus
9 reactions and 9 genes.
The model file names no subsystems; reactions are grouped by the subsystem or pathway that their identifiers have in BiGG, VMH, KEGG or MetaCyc, so a group may be only a fragment of its pathway.

1. pyridoxine 5'-phosphate synthase (rxn04070_c0), EC 2.6.99.2
   1-deoxy-D-xylulose5-phosphate + 3-Amino-2-oxopropyl phosphate → 2 H2O + Phosphate + H+ + Pyridoxine phosphate  (cytosol)
   Genes: VS_RS12330

2. Pyridoxine 5-phosphate:oxygen oxidoreductase (deaminating) (rxn00209_c0), EC 1.4.3.5
   O2 + Pyridoxine phosphate → Pyridoxal phosphate + H2O2  (cytosol)
   Genes: VS_RS14870

3. D-erythrose 4-phosphate:NAD+ oxidoreductase (rxn01331_c0), EC 1.2.1.72
   H2O + NAD + D-Erythrose4-phosphate → NADH + 2 H+ + 4-Phosphoerythronate  (cytosol)
   Genes: (VS_RS04320 and VS_RS14235) or VS_RS12470

4. 4-phospho-D-erythronate:NAD+ 2-oxidoreductase (rxn02939_c0), EC 1.1.1.290
   NAD + 4-Phosphoerythronate ⇌ NADH + H+ + 2-Oxo-3-hydroxy-4-phosphobutanoate  (cytosol)
   Genes: VS_RS04175

5. O-Phospho-4-hydroxy-L-threonine:2-oxoglutarate aminotransferase (rxn03445_c0), EC 2.6.1.52
   2-Oxoglutarate + 4-(Phosphonooxy)-threonine ⇌ L-Glutamate + 2-Oxo-3-hydroxy-4-phosphobutanoate  (cytosol)
   Genes: VS_RS08530

6. Pyridoxamine-5'-phosphate:oxygen oxidoreductase (deaminating) (rxn00208_c0), EC 1.4.3.5
   H2O + O2 + Pyridoxamine phosphate → NH3 + Pyridoxal phosphate + H2O2  (cytosol)
   Genes: VS_RS14870

7. NAD-dependent threonine 4-phosphate dehydrogenase (rxn03951_c0), EC 1.1.1.262
   NAD + 4-(Phosphonooxy)-threonine ⇌ NADH + H+ + 2-Amino-3-oxo-4-phosphonooxybutyrate  (cytosol)
   Genes: VS_RS01705

8. O-Phospho-4-hydroxy-L-threonine phospho-lyase (adding water) (rxn03446_c0), EC 4.2.3.1
   H2O + 4-(Phosphonooxy)-threonine → Phosphate + 4-Hydroxy-L-threonine  (cytosol)
   Genes: VS_RS02270

9. Pyridoxal 5-phosphate synthase (rxn05144_c0)
   L-Glutamine + Glyceraldehyde3-phosphate + D-Ribulose5-phosphate → 3 H2O + Phosphate + Pyridoxal phosphate + L-Glutamate + H+  (cytosol)

Genes: VS_RS12330, VS_RS04320, VS_RS14235, VS_RS12470, VS_RS14870, VS_RS01705, VS_RS04175, VS_RS02270, VS_RS08530